A KEGG organism pathway
Organism: Enterobacter sp. 638 (Prokaryotes > Bacteria > Enterobacteria > Enterobacter)
The steps and any description are KEGG's general ones. This genome's genes are matched to them by orthology.

Genes:
Ent638_3448: type I secretion outer membrane protein, TolC family [K12340]
Ent638_0877: protein-export membrane protein SecD [K03072]
Ent638_0878: protein translocase subunit secF [K03074]
Ent638_0191: protein translocase subunit secE/sec61 gamma [K03073]
Ent638_3731: protein translocase subunit secY/sec61 alpha [K03076]
Ent638_0876: protein translocase subunit yajC [K03210]
Ent638_4149: protein translocase subunit yidC [K03217]
Ent638_0644: protein translocase subunit secA [K03070; EC 7.4.2.8]
Ent638_0643: secretion monitor family proten [K13301]
Ent638_3868: signal recognition particle-docking protein FtsY [K03110]
Ent638_0126: protein translocase subunit secB [K03071]
Ent638_3091: signal recognition particle subunit FFH/SRP54 (srp54) [K03106; EC 3.6.5.4]
Ent638_3957: twin-arginine translocation protein, TatA/E family subunit [K03116]
Ent638_3956: twin-arginine translocation protein, TatB subunit [K03117]
Ent638_3955: Sec-independent protein translocase TatC [K03118]
Ent638_1162: twin-arginine translocation protein, TatA/E family subunit [K03425]
Ent638_0179: Rhs element Vgr protein [K11904]
Ent638_0829: protein of unknown function DUF796 [K11903]
Ent638_3004: protein of unknown function DUF796 [K11903]
Ent638_2911: ImcF domain protein [K11891]
Ent638_4236: von Willebrand factor, type A [K11912; EC 2.7.11.1]

This pathway is Bacterial secretion system - Enterobacter sp. 638.
KEGG pathway ent03070
Class: Environmental Information Processing > Membrane transport

Gram-negative bacteria secrete a wide range of proteins whose functions include biogenesis of organelles, such as pilli and flagella, nutrient acquisition, virulence, and efflux of drugs and other toxins. Six distinct secretion systems have been shown to mediate protein export through the inner and outer membranes of Gram-negative bacteria. These pathways are highly conserved throughout the Gram-negative bacterial species. In Gram-positive bacteria, secreted proteins are commonly translocated across the single membrane by the Sec pathway or the two-arginine (Tat) pathway.
